Phenylalanine, tyrosine and tryptophan biosynthesis - Corynebacterium pseudotuberculosis 31
KEGG pathway cop00400
Organism: Corynebacterium pseudotuberculosis 31 (Prokaryotes > Bacteria > Actinomycetota > Corynebacterium)
The steps and any description are KEGG's general ones. This genome's genes are matched to them by orthology.
Class: Metabolism > Amino acid metabolism

Shikimate pathway, phosphoenolpyruvate + erythrose-4P => chorismate (module M00022, complete in this genome):
(1) Phosphoenolpyruvate + D-Erythrose 4-phosphate => 2-Dehydro-3-deoxy-D-arabino-heptonate 7-phosphate. Phosphoenolpyruvate + D-Erythrose 4-phosphate + H2O <=> 2-Dehydro-3-deoxy-D-arabino-heptonate 7-phosphate + Orthophosphate (R01826, EC 2.5.1.54). Catalysed by 3-deoxy-7-phosphoheptulonate synthase: CP31_07515.
(2) 2-Dehydro-3-deoxy-D-arabino-heptonate 7-phosphate => 3-Dehydroquinate. 2-Dehydro-3-deoxy-D-arabino-heptonate 7-phosphate <=> 3-Dehydroquinate + Orthophosphate (R03083, EC 4.2.3.4). Catalysed by 3-dehydroquinate synthase: CP31_06135.
(3) 3-Dehydroquinate <=> 3-Dehydroshikimate. 3-Dehydroquinate <=> 3-Dehydroshikimate + H2O (R03084, EC 4.2.1.10). Catalysed by 3-dehydroquinate dehydratase II: aroQ (CP31_06130).
(4) 3-Dehydroshikimate <=> Shikimate. Reaction R02413. No gene is listed for this step.
(5) Shikimate => Shikimate 3-phosphate. ATP + Shikimate <=> ADP + Shikimate 3-phosphate (R02412, EC 2.7.1.71). Catalysed by shikimate kinase: CP31_06140.
(6) Shikimate 3-phosphate <=> 5-O-(1-Carboxyvinyl)-3-phosphoshikimate. Phosphoenolpyruvate + Shikimate 3-phosphate <=> Orthophosphate + 5-O-(1-Carboxyvinyl)-3-phosphoshikimate (R03460, EC 2.5.1.19). Catalysed by 3-phosphoshikimate 1-carboxyvinyltransferase: aroA (CP31_03015).
(7) 5-O-(1-Carboxyvinyl)-3-phosphoshikimate => Chorismate. 5-O-(1-Carboxyvinyl)-3-phosphoshikimate <=> Chorismate + Orthophosphate (R01714, EC 4.2.3.5). Catalysed by chorismate synthase: aroC (CP31_06145).

Tryptophan biosynthesis, chorismate => tryptophan (module M00023, complete in this genome):
(1) Chorismate => Anthranilate. Chorismate + Ammonia <=> Anthranilate + Pyruvate + H2O (R00985, EC 4.1.3.27). Catalysed by anthranilate synthase component I: CP31_10940; anthranilate synthase component II: CP31_10945. Alternatively: Chorismate + L-Glutamine <=> Anthranilate + Pyruvate + L-Glutamate (R00986, EC 4.1.3.27). Catalysed by anthranilate synthase component I: CP31_10940; anthranilate synthase component II: CP31_10945.
(2) Anthranilate <=> N-(5-Phospho-D-ribosyl)anthranilate. N-(5-Phospho-D-ribosyl)anthranilate + Diphosphate <=> Anthranilate + 5-Phospho-alpha-D-ribose 1-diphosphate (R01073, EC 2.4.2.18). Catalysed by anthranilate phosphoribosyltransferase: trpD (CP31_10950).
(3) N-(5-Phospho-D-ribosyl)anthranilate <=> 1-(2-Carboxyphenylamino)-1-deoxy-D-ribulose 5-phosphate (R03509, EC 5.3.1.24). Catalysed by indole-3-glycerol phosphate synthase / phosphoribosylanthranilate isomerase: trpCF (CP31_10955); phosphoribosyl isomerase A: priA (CP31_07235).
(4) 1-(2-Carboxyphenylamino)-1-deoxy-D-ribulose 5-phosphate <=> Indoleglycerol phosphate. 1-(2-Carboxyphenylamino)-1-deoxy-D-ribulose 5-phosphate <=> Indoleglycerol phosphate + CO2 + H2O (R03508, EC 4.1.1.48). Catalysed by indole-3-glycerol phosphate synthase: trpC (CP31_07210); indole-3-glycerol phosphate synthase / phosphoribosylanthranilate isomerase: trpCF.
(5) Indoleglycerol phosphate <=> L-Tryptophan. L-Serine + Indoleglycerol phosphate <=> L-Tryptophan + D-Glyceraldehyde 3-phosphate + H2O (R02722, EC 4.2.1.20). Catalysed by tryptophan synthase alpha chain: trpA (CP31_10965); tryptophan synthase beta chain: trpB (CP31_10960).

Phenylalanine biosynthesis, chorismate => phenylpyruvate => phenylalanine (module M00024, partly present):
(1) Chorismate <=> Prephenate (R01715, EC 5.4.99.5). Catalysed by chorismate mutase: CP31_03580.
(2) Prephenate => Phenylpyruvate. Prephenate <=> Phenylpyruvate + H2O + CO2 (R01373, EC 4.2.1.51). Catalysed by prephenate dehydratase: pheA (CP31_10435).
(3) Phenylpyruvate <=> L-Phenylalanine. L-Phenylalanine + 2-Oxoglutarate <=> Phenylpyruvate + L-Glutamate (R00694, EC 2.6.1.9). Catalysed by histidinol-phosphate aminotransferase: hisC (CP31_00700), CP31_07260, CP31_07840.

Tyrosine biosynthesis, chorismate => HPP => tyrosine (module M00025, partly present):
(1) Chorismate <=> Prephenate. Reaction R01715 (CP31_03580), as in step 1 of module M00024.
(2) Prephenate <=> 3-(4-Hydroxyphenyl)pyruvate. Prephenate + NAD+ <=> 3-(4-Hydroxyphenyl)pyruvate + CO2 + NADH + H+ (R01728, EC 1.3.1.12). Catalysed by prephenate dehydrogenase: CP31_00990.
(3) 3-(4-Hydroxyphenyl)pyruvate <=> L-Tyrosine. L-Tyrosine + 2-Oxoglutarate <=> 3-(4-Hydroxyphenyl)pyruvate + L-Glutamate (R00734, EC 2.6.1.9). Catalysed by histidinol-phosphate aminotransferase: hisC, CP31_07260, CP31_07840.

Further reactions:
  L-Arogenate => L-Phenylalanine. L-Arogenate <=> L-Phenylalanine + H2O + CO2 (R00691, EC 4.2.1.51). Catalysed by prephenate dehydratase: pheA.
  Indoleglycerol phosphate <=> Indole. Indoleglycerol phosphate <=> Indole + D-Glyceraldehyde 3-phosphate (R02340, EC 4.2.1.20). Catalysed by tryptophan synthase alpha chain: trpA; tryptophan synthase beta chain: trpB.
  Indole => L-Tryptophan. L-Serine + Indole <=> L-Tryptophan + H2O (R00674, EC 4.2.1.20). Catalysed by tryptophan synthase alpha chain: trpA; tryptophan synthase beta chain: trpB.

Modules complete in this genome:
  Shikimate pathway, phosphoenolpyruvate + erythrose-4P => chorismate (M00022)
  Tryptophan biosynthesis, chorismate => tryptophan (M00023)
